One subsystem of blankName (saracardoso/Metabolic_Models), a genome-scale metabolic model of Homo sapiens: 40 reactions and 39 genes.

- H2O + SAH => adenosine + homocysteine in the cytosol. MAR03877 (EC 3.3.1.1), encoded by AHCY or AHCYL2 or AHCYL1. PMID 8093102.
- homocysteine + serine => H2O + L-cystathionine in the cytosol. MAR03879 (EC 4.2.1.22), encoded by CBS. PMID 681363.
- H2O + L-cystathionine => 2-oxobutyrate + cysteine + H+ + NH3 in the cytosol. MAR03881 (EC 4.4.1.1), encoded by CTH. PMID 10212249, 629532. Closed in the default model.
- AKG + cysteine <=> glutamate + mercaptopyruvate in the cytosol. MAR03912 (EC 2.6.1.1, 2.6.1.3), encoded by GOT1 or GOT2. PMID 7426616, 7719646.
- 4-methylthio-2-oxobutanoic acid + glutamate => AKG + methionine in the cytosol. MAR05391 (EC 2.6.1.5), encoded by TAT.
- 3-sulfopyruvate + glutamate <=> AKG + L-cysteate in the cytosol. MAR08066 (EC 2.6.1.1, 2.6.1.3), encoded by GOT1 or GOT2.
- ATP + H2O + methionine => Pi + PPi + SAM in the cytosol. MAR03875 (EC 2.5.1.6), encoded by MAT2B or MAT1A or MAT2A. PMID 7213623.
- H2O + N-acetylmethionine <=> acetate + methionine in the cytosol. MAR03919 (EC 3.5.1.14), encoded by ABHD14A-ACY1 or ACY1. PMID 9518469.
- H2O + methionine + O2 => 4-methylthio-2-oxobutanoic acid + H+ + H2O2 + NH3 in the cytosol. MAR05390 (EC 1.4.3.2), encoded by IL4I1. Closed in the default model.
- methionine + pyruvate => alanine + 4-Methyl-Thio-Oxo-Butyrate in the cytosol. Methionine Transaminase (EC 3.1.1.3), no gene assigned. PMID 1770796, 3689352, 7848263, 619045. Closed in the default model.
- H+ + 4-Methyl-Thio-Oxo-Butyrate => CO2 + 3-Methyl-Thio-Propionate in the cytosol. Methionine Decarboxylase (EC 3.1.1.3), no gene assigned. PMID 100496, 619045. Closed in the default model.
- H+ + mercaptopyruvate + sulfite => H2S2O3 + pyruvate in the cytosol. MAR03928 (EC 2.8.1.2), encoded by MPST or TST. PMID 1953758, 851908. Closed in the default model.
- mercaptopyruvate + sulfite => pyruvate + thiosulfate in the cytosol. MAR06515 (EC 2.8.1.2), encoded by MPST or TST.
- hydrogen-cyanide + mercaptopyruvate => H+ + pyruvate + thiocyanate in the cytosol. MAR06518 (EC 2.8.1.2), encoded by MPST or TST.
- cystine + H+ + NADH <=> 2 cysteine + NAD+ in the cytosol. MAR03996 (EC 1.8.1.6), no gene assigned.
- cysteine + H2O => 2 H+ + H2S + NH3 + pyruvate in the cytosol. MAR04302 (EC 4.4.1.1, 4.4.1.8), encoded by CTH. PMID 10212249, 629532.
- H+ + H2S + serine => cysteine + H2O in the cytosol. MAR04323 (EC 4.2.1.22), encoded by CBS. PMID 681363. Closed in the default model.
- 3-mercaptolactate + cysteine + NAD+ => 3-mercaptolactate-cysteine-disulfide + H+ + NADH in the cytosol. MAR08685, no gene assigned. Closed in the default model.
- cysteine + H2O => H+ + H2S + NH4+ + pyruvate in the cytosol. L-Cysteine L-Homocysteine-Lyase (Deaminating) (EC 4.4.1.1), encoded by CTH. PMID 10212249, 629532. Closed in the default model.
- cysteine + H+ + sulfite => S-Sulfo-L-Cysteine in the cytosol. Formation of Sulfocysteine, no gene assigned. PMID 2621485. Closed in the default model.
- 5-methyl-THF + homocysteine => H+ + methionine + THF in the cytosol. MAR03917 (EC 2.1.1.13), encoded by MTR. PMID 7961628, 9013615. Closed in the default model.
- H2O + homocysteine-thiolactone <=> H+ + homocysteine in the cytosol. MAR03920 (EC 3.1.1.2), encoded by PON1 or PON3 or PON2. PMID 12234471, 11226414.
- 2 GSH + L-Homocystine <=> GSSG + 2 homocysteine in the cytosol. Formation of Homocystine, no gene assigned. PMID 6808450, 24302617.
- cystine + H+ + NADPH => 2 cysteine + NADP+ in the cytosol. MAR03995 (EC 1.8.1.9), encoded by ATG9B or TXNRD2 or TXNRD3 or TXNRD1. PMID 18042542. Closed in the default model.
- PAPS + thioredoxin => 2 H+ + oxidized thioredoxin + PAP + sulfite in the cytosol. MAR05381, encoded by SULT1A3. Closed in the default model.
- methylthioribose-1p => S-methyl-5-thio-D-ribulose-1-phosphate in the cytosol. MAR05385 (EC 5.3.1.23), encoded by MRI1.
- S-methyl-5-thio-D-ribulose-1-phosphate => 2,3-diketo-5-methylthiopentyl-1-phosphate + H2O in the cytosol. MAR05386 (EC 4.2.1.109), encoded by APIP.
- 2,3-diketo-5-methylthiopentyl-1-phosphate + H2O => 1,2-dihydroxy-5-(methylthio)pent-1-en-3-one + Pi in the cytosol. Acireductone Synthase (EC 3.1.3.77), encoded by ENOPH1. PMID 21749716.
- 1,2-dihydroxy-5-(methylthio)pent-1-en-3-one + O2 => 4-methylthio-2-oxobutanoic acid + formate + 2 H+ in the cytosol. Acireductone Dixoygenase 1 (EC 1.13.11.54), encoded by ADI1. PMID 21749716.
- CoA + H+ + N-acetylmethionine => acetyl-CoA + methionine in the mitochondria. MAR05418 (EC 2.3.1.1), encoded by NAGS. PMID 12594532, 12459178. Closed in the default model.
- CoA + H+ + N-acetyl-L-cysteine <=> acetyl-CoA + cysteine in the mitochondria. MAR05419 (EC 2.3.1.1), encoded by NAGS. PMID 8898873, 7126172.
- 3-mercaptolactate + NAD+ => H+ + mercaptopyruvate + NADH in the cytosol. MAR06519 (EC 1.1.1.27), encoded by LDHB or UEVLD or LDHC or LDHAL6A or LDHAL6B. Closed in the default model.
- hydrogen-cyanide + thiosulfate => H+ + sulfite + thiocyanate in the mitochondria. MAR06520 (EC 2.8.1.1), encoded by MPST or TST. PMID 1953758, 9070219. Closed in the default model.
- H2O + O2 + sulfite => H2O2 + sulfate in the mitochondria. MAR04189 (EC 1.8.3.1), encoded by SUOX. PMID 12763039, 16475804, 17459792. Closed in the default model.
- dehydroalanine + NADPH + PAPS => L-cysteate + NADP+ + PAP in the cytosol. MAR08062, encoded by SULT1A3. Closed in the default model.
- (S)-3-sulfolactate + NAD+ <=> 3-sulfopyruvate + H+ + NADH in the cytosol. MAR08068 (EC 1.1.1.37), encoded by MDH1 or MDH1B.
- (S)-3-sulfolactate + NAD+ <=> 3-sulfopyruvate + H+ + NADH in the mitochondria. MAR08069 (EC 1.1.1.37), encoded by MDH2.
- 3-sulfopyruvate + glutamate <=> AKG + L-cysteate in the mitochondria. MAR08067 (EC 2.6.1.1, 2.6.1.3), encoded by GOT2.
- cystine + 2 GSH => 2 cysteine + GSSG in the cytosol. MAR08682, no gene assigned. Closed in the default model.
- O2 + 2 hypotaurine => 2 taurine in the extracellular. Hypotaurine Oxidase, Extracellular, no gene assigned. Closed in the default model.

Genes: MAT2B, MAT1A, MAT2A, AHCY, AHCYL2, AHCYL1, CBS, CTH, GOT1, GOT2, MTR, ABHD14A-ACY1, ACY1, PON1, PON3, PON2, MPST, TST, ATG9B, TXNRD2, TXNRD3, TXNRD1, SUOX, SULT1A3, MRI1, APIP, ENOPH1, ADI1, IL4I1, TAT, NAGS, LDHB, UEVLD, LDHC, LDHAL6A, LDHAL6B, MDH1, MDH1B, MDH2

Subsystem: Cysteine and methionine metabolism